A KEGG organism pathway
Organism: Mycobacterium intracellulare subsp. intracellulare (Prokaryotes > Bacteria > Actinomycetota > Mycobacterium) (part 4 of 9)
The steps and any description are KEGG's general ones. This genome's genes are matched to them by orthology.

[Reaction sequence 38]
2) alpha-D-Glucose 6-phosphate <=> D-Glucose 1-phosphate. D-Glucose 1-phosphate <=> alpha-D-Glucose 6-phosphate (R00959, EC 5.4.2.2). Catalysed by phosphoglucomutase: MIP_05759.
3) D-Glucose 1-phosphate <=> UDP-glucose. UTP + D-Glucose 1-phosphate <=> Diphosphate + UDP-glucose (R00289, EC 2.7.7.9). Catalysed by UTP--glucose-1-phosphate uridylyltransferase: MIP_01609.

[Reaction sequence 39]
1) Glycine + Lipoylprotein <=> [Protein]-S8-aminomethyldihydrolipoyllysine + CO2 (R03425, EC 1.4.4.2). Catalysed by glycine cleavage system P protein (glycine dehydrogenase): MIP_03926.
2) [Protein]-S8-aminomethyldihydrolipoyllysine + Tetrahydrofolate <=> Dihydrolipoylprotein + 5,10-Methylenetetrahydrofolate + Ammonia (R04125, EC 2.1.2.10). Catalysed by glycine cleavage system T protein (aminomethyltransferase): MIP_03157.
3) Dihydrolipoylprotein <=> Lipoylprotein. Dihydrolipoylprotein + NAD+ <=> Lipoylprotein + NADH + H+ (R03815, EC 1.8.1.4). Catalysed by dihydrolipoyl dehydrogenase: MIP_06940.
4) From the substrate of step 2: Glycine + Tetrahydrofolate <=> Ammonia + 5,10-Methylenetetrahydrofolate. Glycine + Tetrahydrofolate + NAD+ <=> 5,10-Methylenetetrahydrofolate + Ammonia + CO2 + NADH + H+ (R01221, EC 1.4.1.27). Catalysed by glycine cleavage system P protein (glycine dehydrogenase): MIP_03926; dihydrolipoyl dehydrogenase: MIP_06940; glycine cleavage system T protein (aminomethyltransferase): MIP_03157; glycine cleavage system H protein: MIP_03918.

[Reaction sequence 40]
1) 3-Methyl-2-oxobutanoic acid + Acetyl-CoA <=> alpha-Isopropylmalate. alpha-Isopropylmalate + CoA <=> Acetyl-CoA + 3-Methyl-2-oxobutanoic acid + H2O (R01213, EC 2.3.3.13). Catalysed by 2-isopropylmalate synthase: MIP_00721.
2) alpha-Isopropylmalate => (2R,3S)-3-Isopropylmalate. alpha-Isopropylmalate <=> 2-Isopropylmaleate + H2O (R03968, EC 4.2.1.33). Catalysed by 3-isopropylmalate/(R)-2-methylmalate dehydratase large subunit: MIP_05532; 3-isopropylmalate/(R)-2-methylmalate dehydratase small subunit: MIP_05531. Then: (2R,3S)-3-Isopropylmalate <=> 2-Isopropylmaleate + H2O (R04001, EC 4.2.1.33). Catalysed by 3-isopropylmalate/(R)-2-methylmalate dehydratase large subunit: MIP_05532; 3-isopropylmalate/(R)-2-methylmalate dehydratase small subunit: MIP_05531.
3) (2R,3S)-3-Isopropylmalate <=> 4-Methyl-2-oxopentanoate. (2R,3S)-3-Isopropylmalate + NAD+ <=> (2S)-2-Isopropyl-3-oxosuccinate + NADH + H+ (R04426, EC 1.1.1.85). Catalysed by 3-isopropylmalate dehydrogenase: MIP_05543. Then: 4-Methyl-2-oxopentanoate + CO2 <=> (2S)-2-Isopropyl-3-oxosuccinate (R01652). Non-enzymatic.

[Reaction sequence 41]
1) D-Glucose 1-phosphate <=> dTDP-glucose. dTTP + D-Glucose 1-phosphate <=> Diphosphate + dTDP-glucose (R02328, EC 2.7.7.24). Catalysed by glucose-1-phosphate thymidylyltransferase: MIP_07147.
2) dTDP-glucose <=> dTDP-4-oxo-6-deoxy-D-glucose. dTDP-glucose <=> dTDP-4-oxo-6-deoxy-D-glucose + H2O (R06513, EC 4.2.1.46). Catalysed by dTDP-glucose 4,6-dehydratase: MIP_06455, MIP_07036.
3) dTDP-4-oxo-6-deoxy-D-glucose <=> dTDP-4-dehydro-beta-L-rhamnose (R06514, EC 5.1.3.13). Catalysed by dTDP-4-dehydrorhamnose 3,5-epimerase: MIP_01675, MIP_06456.
4) dTDP-4-dehydro-beta-L-rhamnose <=> dTDP-L-rhamnose. dTDP-L-rhamnose + NADP+ <=> dTDP-4-dehydro-beta-L-rhamnose + NADPH + H+ (R02777, EC 1.1.1.133). Catalysed by dTDP-4-dehydrorhamnose reductase: MIP_06156.

[Reaction sequence 42 (genes listed for only part of it)]
1) D-Glucose 1-phosphate <=> UDP-glucose. Reaction R00289 (MIP_01609), as in step 3 of reaction sequence 38.
2) UDP-glucose <=> Amylose. UDP-glucose + Amylose <=> UDP + Amylose (R00292, EC 2.4.1.11). Catalysed by glycogen synthase: MIP_05606.
3) From the substrate of step 1: D-Glucose 1-phosphate <=> ADP-glucose. ATP + D-Glucose 1-phosphate <=> Diphosphate + ADP-glucose (R00948, EC 2.7.7.27). Catalysed by glucose-1-phosphate adenylyltransferase: MIP_02011.
4) ADP-glucose <=> Amylose. Reaction R02421. No gene is listed for this step.
5) Amylose <=> Starch (R02110, EC 2.4.1.18). Catalysed by 1,4-alpha-glucan branching enzyme: MIP_02220; 1,4-alpha-glucan branching enzyme: MIP_05605.

[Reaction sequence 43]
1) Octanoyl-[acp] <=> [Lipoyl-carrier protein E2]-N6-octanoyl-L-lysine. Octanoyl-[acp] + Lipoyl-carrier protein E2 <=> [Lipoyl-carrier protein E2]-N6-octanoyl-L-lysine + Acyl-carrier protein (R12427, EC 2.3.1.181). Catalysed by lipoyl(octanoyl) transferase: MIP_03143.
2) [Lipoyl-carrier protein E2]-N6-octanoyl-L-lysine <=> Enzyme N6-(dihydrolipoyl)lysine. [Lipoyl-carrier protein E2]-N6-octanoyl-L-lysine + [Fe-S] cluster scaffold protein carrying a [4Fe-4S]2+ cluster + 2 S-Adenosyl-L-methionine + 2 Reduced [2Fe-2S] ferredoxin + 8 H+ <=> Enzyme N6-(dihydrolipoyl)lysine + [Fe-S] cluster scaffold protein + 2 Hydrogen sulfide + 4 Fe2+ + 2 L-Methionine + 2 5'-Deoxyadenosine + 2 Oxidized [2Fe-2S] ferredoxin (R12423, EC 2.8.1.8). Catalysed by lipoyl synthase: MIP_03144.
3) From the substrate of step 1: Octanoyl-[acp] <=> [Glycine cleavage system H]-N6-octanoyl-L-lysine. Octanoyl-[acp] + Glycine cleavage system H <=> [Glycine cleavage system H]-N6-octanoyl-L-lysine + Acyl-carrier protein (R12428, EC 2.3.1.181). Catalysed by lipoyl(octanoyl) transferase: MIP_03143.
4) [Glycine cleavage system H]-N6-octanoyl-L-lysine <=> Dihydrolipoylprotein. [Glycine cleavage system H]-N6-octanoyl-L-lysine + [Fe-S] cluster scaffold protein carrying a [4Fe-4S]2+ cluster + 2 S-Adenosyl-L-methionine + 2 Reduced [2Fe-2S] ferredoxin + 8 H+ <=> Dihydrolipoylprotein + [Fe-S] cluster scaffold protein + 2 Hydrogen sulfide + 4 Fe2+ + 2 L-Methionine + 2 5'-Deoxyadenosine + 2 Oxidized [2Fe-2S] ferredoxin (R12424, EC 2.8.1.8). Catalysed by lipoyl synthase: MIP_03144.

[Reaction sequence 44]
1) 3-Phospho-D-glycerate <=> 3-Phosphonooxypyruvate. 3-Phospho-D-glycerate + NAD+ <=> 3-Phosphonooxypyruvate + NADH + H+ (R01513, EC 1.1.1.95). Catalysed by D-3-phosphoglycerate dehydrogenase / 2-oxoglutarate reductase: MIP_02723, MIP_05546, MIP_06499.
2) 3-Phosphonooxypyruvate <=> O-Phospho-L-serine. O-Phospho-L-serine + 2-Oxoglutarate <=> 3-Phosphonooxypyruvate + L-Glutamate (R04173, EC 2.6.1.52). Catalysed by phosphoserine aminotransferase: MIP_01478.
3) O-Phospho-L-serine <=> L-Serine. O-Phospho-L-serine + H2O <=> L-Serine + Orthophosphate (R00582, EC 3.1.3.3). Catalysed by phosphoserine phosphatase: MIP_05658.

[Reaction sequence 45]
1) Dimethylallyl diphosphate + Isopentenyl diphosphate <=> Geranyl diphosphate. Dimethylallyl diphosphate + Isopentenyl diphosphate <=> Diphosphate + Geranyl diphosphate (R01658, EC 2.5.1.1). Catalysed by geranylgeranyl diphosphate synthase, type I: MIP_03204, MIP_05613.
2) Geranyl diphosphate + Isopentenyl diphosphate <=> trans,trans-Farnesyl diphosphate. Geranyl diphosphate + Isopentenyl diphosphate <=> Diphosphate + trans,trans-Farnesyl diphosphate (R02003, EC 2.5.1.10). Catalysed by geranylgeranyl diphosphate synthase, type I: MIP_03204, MIP_05613.
3) trans,trans-Farnesyl diphosphate + Isopentenyl diphosphate <=> Geranylgeranyl diphosphate. trans,trans-Farnesyl diphosphate + Isopentenyl diphosphate <=> Diphosphate + Geranylgeranyl diphosphate (R02061, EC 2.5.1.29). Catalysed by geranylgeranyl diphosphate synthase, type I: MIP_03204, MIP_05613.

[Reaction sequence 46]
1) L-Glutamate <=> L-Glutamyl 5-phosphate. ATP + L-Glutamate <=> ADP + L-Glutamyl 5-phosphate (R00239, EC 2.7.2.11). Catalysed by glutamate 5-kinase: MIP_02532.
2) L-Glutamyl 5-phosphate <=> L-Glutamate 5-semialdehyde. L-Glutamate 5-semialdehyde + Orthophosphate + NADP+ <=> L-Glutamyl 5-phosphate + NADPH + H+ (R03313, EC 1.2.1.41). Catalysed by glutamate-5-semialdehyde dehydrogenase: MIP_02544.
3) L-Glutamate 5-semialdehyde <=> (S)-1-Pyrroline-5-carboxylate. L-Glutamate 5-semialdehyde <=> (S)-1-Pyrroline-5-carboxylate + H2O (R03314). Non-enzymatic.
4) (S)-1-Pyrroline-5-carboxylate <=> L-Proline. L-Proline + NADP+ <=> (S)-1-Pyrroline-5-carboxylate + NADPH + H+ (R01251, EC 1.5.1.2). Catalysed by pyrroline-5-carboxylate reductase: MIP_06890.

[Reaction sequence 47]
1) Propanoyl-CoA <=> (S)-Methylmalonyl-CoA. ATP + Propanoyl-CoA + HCO3- <=> ADP + Orthophosphate + (S)-Methylmalonyl-CoA (R01859, EC 6.4.1.3). Catalysed by acetyl-CoA/propionyl-CoA/long-chain acyl-CoA carboxylase, biotin carboxylase, biotin carboxyl carrier protein: MIP_06207; acetyl-CoA/propionyl-CoA carboxylase carboxyl transferase subunit: MIP_03075; propionyl-CoA/long-chain acyl-CoA carboxylase carboxyl transferase subunit: MIP_06200; acyl-CoA carboxylase epsilon subunit: MIP_06202.
2) (S)-Methylmalonyl-CoA <=> (R)-Methylmalonyl-CoA. (R)-Methylmalonyl-CoA <=> (S)-Methylmalonyl-CoA (R02765, EC 5.1.99.1). Catalysed by methylmalonyl-CoA/ethylmalonyl-CoA epimerase: MIP_02215.
3) (R)-Methylmalonyl-CoA <=> Succinyl-CoA (R00833, EC 5.4.99.2). Catalysed by methylmalonyl-CoA mutase: MIP_04631, MIP_04635; methylmalonyl-CoA mutase, N-terminal domain: MIP_01232; methylmalonyl-CoA mutase, C-terminal domain: MIP_01233.

[Reaction sequence 48]
1) Nitrate <=> Nitrite. Nitrite + Acceptor + H2O <=> Nitrate + Reduced acceptor (R00798, EC 1.7.99.-). Catalysed by nitrate reductase / nitrite oxidoreductase, alpha subunit: MIP_01937; nitrate reductase / nitrite oxidoreductase, beta subunit: MIP_01939; nitrate reductase gamma subunit: MIP_01943. Alternatively: Nitrate + Hydroquinone <=> Nitrite + Quinone + H2O (R09497, EC 1.7.5.1). Catalysed by nitrate reductase / nitrite oxidoreductase, alpha subunit: MIP_01937; nitrate reductase / nitrite oxidoreductase, beta subunit: MIP_01939; nitrate reductase gamma subunit: MIP_01943.
2) Nitrite <=> Ammonia. Ammonia + 3 NAD+ + 2 H2O <=> Nitrite + 3 NADH + 3 H+ (R00787, EC 1.7.1.15). Catalysed by nitrite reductase (NADH) large subunit: MIP_07279; nitrite reductase (NADH) small subunit: MIP_07278.

[Reaction sequence 49]
1) Pyruvate + Thiamin diphosphate => 2-(alpha-Hydroxyethyl)thiamine diphosphate. Pyruvate + Thiamin diphosphate <=> 2-(alpha-Hydroxyethyl)thiamine diphosphate + CO2 (R00014, EC 1.2.4.1, 2.2.1.6). Catalysed by pyruvate dehydrogenase E1 component: MIP_00160, MIP_03084; acetolactate synthase I/II/III large subunit: MIP_01018, MIP_05485, MIP_05555, MIP_06481, MIP_07330, MIP_07613; acetolactate synthase I/III small subunit: MIP_05553.
2) 2-(alpha-Hydroxyethyl)thiamine diphosphate + Enzyme N6-(lipoyl)lysine <=> [Dihydrolipoyllysine-residue acetyltransferase] S-acetyldihydrolipoyllysine + Thiamin diphosphate (R03270, EC 1.2.4.1). Catalysed by pyruvate dehydrogenase E1 component: MIP_00160, MIP_03084.
3) [Dihydrolipoyllysine-residue acetyltransferase] S-acetyldihydrolipoyllysine => Acetyl-CoA + Enzyme N6-(dihydrolipoyl)lysine. Acetyl-CoA + Enzyme N6-(dihydrolipoyl)lysine <=> CoA + [Dihydrolipoyllysine-residue acetyltransferase] S-acetyldihydrolipoyllysine (R02569, EC 2.3.1.12). Catalysed by pyruvate dehydrogenase E2 component (dihydrolipoyllysine-residue acetyltransferase): MIP_00182, MIP_03148.
  Alternative to steps 1-3: Pyruvate <=> Acetyl-CoA. Pyruvate + CoA + NAD+ <=> Acetyl-CoA + CO2 + NADH + H+ (R00209, EC 1.2.1.104). Catalysed by pyruvate dehydrogenase E1 component: MIP_00160, MIP_03084; dihydrolipoyl dehydrogenase: MIP_06940; pyruvate dehydrogenase E2 component (dihydrolipoyllysine-residue acetyltransferase): MIP_00182, MIP_03148. Alternatively: 2 Reduced ferredoxin + Acetyl-CoA + CO2 + 2 H+ <=> 2 Oxidized ferredoxin + Pyruvate + CoA (R01196, EC 1.2.7.11). Catalysed by 2-oxoglutarate/2-oxoacid ferredoxin oxidoreductase subunit alpha: MIP_02511; 2-oxoglutarate/2-oxoacid ferredoxin oxidoreductase subunit beta: MIP_02513.
4) Enzyme N6-(dihydrolipoyl)lysine <=> Enzyme N6-(lipoyl)lysine. Reaction R07618 (MIP_06940), as in step 6 of reaction sequence 4.

[Reaction sequence 50]
1) Phosphatidate <=> CDP-diacylglycerol. CTP + Phosphatidate <=> Diphosphate + CDP-diacylglycerol (R01799, EC 2.7.7.41). Catalysed by phosphatidate cytidylyltransferase: MIP_05383.
2) CDP-diacylglycerol <=> Phosphatidylserine. CDP-diacylglycerol + L-Serine <=> CMP + Phosphatidylserine (R01800, EC 2.7.8.8). Catalysed by CDP-diacylglycerol---serine O-phosphatidyltransferase: MIP_06987.
3) Phosphatidylserine <=> Phosphatidylethanolamine. Phosphatidylserine <=> Phosphatidylethanolamine + CO2 (R02055, EC 4.1.1.65). Catalysed by phosphatidylserine decarboxylase: MIP_05404, MIP_06986.

[Reaction sequence 51]
1) Carbamoyl phosphate + L-Ornithine <=> L-Citrulline. Carbamoyl phosphate + L-Ornithine <=> Orthophosphate + L-Citrulline (R01398, EC 2.1.3.3). Catalysed by ornithine carbamoyltransferase: MIP_04344.
2) L-Citrulline + L-Aspartate <=> N-(L-Arginino)succinate. ATP + L-Citrulline + L-Aspartate <=> AMP + Diphosphate + N-(L-Arginino)succinate (R01954, EC 6.3.4.5). Catalysed by argininosuccinate synthase: MIP_04342.
3) N-(L-Arginino)succinate <=> L-Arginine + Fumarate. N-(L-Arginino)succinate <=> Fumarate + L-Arginine (R01086, EC 4.3.2.1). Catalysed by argininosuccinate lyase: MIP_04341.

[Reaction sequence 52]
1) D-Fructose 6-phosphate <=> D-Mannose 6-phosphate. D-Mannose 6-phosphate <=> D-Fructose 6-phosphate (R00772, EC 5.3.1.8). Catalysed by mannose-6-phosphate isomerase: MIP_06141.
2) D-Mannose 6-phosphate <=> D-Mannose 1-phosphate (R01818, EC 5.4.2.8). Catalysed by phosphomannomutase: MIP_06144, MIP_06254.
3) D-Mannose 1-phosphate <=> GDP-mannose. GTP + D-Mannose 1-phosphate <=> Diphosphate + GDP-mannose (R00885, EC 2.7.7.13). Catalysed by mannose-1-phosphate guanylyltransferase: MIP_06154.

[Reaction sequence 53]
1) L-Serine <=> O-Acetyl-L-serine. L-Serine + Acetyl-CoA <=> O-Acetyl-L-serine + CoA (R00586, EC 2.3.1.30). Catalysed by serine O-acetyltransferase: MIP_02861.
2) O-Acetyl-L-serine + Hydrogen sulfide <=> L-Cysteine. O-Acetyl-L-serine + Hydrogen sulfide <=> L-Cysteine + Acetate (R00897, EC 2.5.1.47). Catalysed by cysteine synthase: MIP_00781, MIP_02862.

[Reaction sequence 54]
1) L-Serine + L-Homocysteine <=> L-Cystathionine. L-Serine + L-Homocysteine <=> L-Cystathionine + H2O (R01290, EC 4.2.1.22). Catalysed by cystathionine beta-synthase: MIP_01784.
2) L-Cystathionine <=> L-Cysteine. L-Cystathionine + H2O <=> L-Cysteine + Ammonia + 2-Oxobutanoate (R01001, EC 4.4.1.1). Catalysed by cystathionine gamma-lyase: MIP_05582.

[Reaction sequence 55]
1) Acetyl-CoA <=> Acetyl phosphate. Acetyl-CoA + Orthophosphate <=> CoA + Acetyl phosphate (R00230, EC 2.3.1.8). Catalysed by phosphate acetyltransferase: MIP_07068.
2) Acetyl phosphate <=> Acetate. ATP + Acetate <=> ADP + Acetyl phosphate (R00315, EC 2.7.2.1). Catalysed by acetate kinase: MIP_07066.

[Reaction sequence 56]
1) L-Proline <=> (S)-1-Pyrroline-5-carboxylate. L-Proline + Quinone <=> (S)-1-Pyrroline-5-carboxylate + Hydroquinone (R01253, EC 1.5.5.2). Catalysed by proline dehydrogenase: MIP_01980.
2) (S)-1-Pyrroline-5-carboxylate <=> L-Glutamate 5-semialdehyde. L-Glutamate 5-semialdehyde <=> (S)-1-Pyrroline-5-carboxylate + H2O (R03314). Non-enzymatic.
3) L-Glutamate 5-semialdehyde <=> L-Glutamate. L-Glutamate 5-semialdehyde + NADP+ + H2O <=> L-Glutamate + NADPH + H+ (R13148, EC 1.2.1.88). Catalysed by 1-pyrroline-5-carboxylate dehydrogenase: MIP_01978.

[Reaction sequence 57]
1) GDP-mannose <=> GDP-4-dehydro-6-deoxy-D-mannose. GDP-mannose <=> GDP-4-dehydro-6-deoxy-D-mannose + H2O (R00888, EC 4.2.1.47). Catalysed by GDPmannose 4,6-dehydratase: MIP_04608.
2) GDP-4-dehydro-6-deoxy-D-mannose <=> GDP-L-fucose. GDP-L-fucose + NADP+ <=> GDP-4-dehydro-6-deoxy-D-mannose + NADPH + H+ (R05692, EC 1.1.1.271). Catalysed by GDP-L-fucose synthase: MIP_04596.

[Reaction sequence 58]
1) UDP-glucose <=> UDP-glucuronate. UDP-glucose + H2O + 2 NAD+ <=> UDP-glucuronate + 2 NADH + 2 H+ (R00286, EC 1.1.1.22). Catalysed by UDPglucose 6-dehydrogenase: MIP_07153.
2) UDP-glucuronate <=> UDP-D-galacturonate (R01385, EC 5.1.3.6). Catalysed by UDP-glucuronate 4-epimerase: MIP_01352, MIP_03627.

[Reaction sequence 59]
1) UDP-glucose <=> UDP-alpha-D-galactose (R00291, EC 5.1.3.2). Catalysed by UDP-glucose 4-epimerase: MIP_00842, MIP_05428, MIP_05608, MIP_06888.
2) UDP-alpha-D-galactose <=> UDP-alpha-D-galactofuranose (R00505, EC 5.4.99.9). Catalysed by UDP-galactopyranose mutase: MIP_00520.

[Reaction sequence 60 (genes listed for only part of it)]
1) Acetyl-CoA <=> Pyruvate. Reaction R01196 (MIP_02511, MIP_02513), as in the alternative to steps 1-3 of reaction sequence 49.
2) Pyruvate <=> Phosphoenolpyruvate. ATP + Pyruvate + H2O <=> AMP + Phosphoenolpyruvate + Orthophosphate (R00199, EC 2.7.9.2). Catalysed by pyruvate, water dikinase: MIP_00303. Alternatively: ATP + Pyruvate + Orthophosphate <=> AMP + Phosphoenolpyruvate + Diphosphate (R00206, EC 2.7.9.1). Catalysed by pyruvate, orthophosphate dikinase: MIP_00300, MIP_01855.
3) Phosphoenolpyruvate <=> Oxaloacetate. Orthophosphate + Oxaloacetate <=> H2O + Phosphoenolpyruvate + CO2 (R00345, EC 4.1.1.31). Catalysed by phosphoenolpyruvate carboxylase: MIP_04787.
  Alternative to steps 2-3: Pyruvate <=> Oxaloacetate. ATP + Pyruvate + HCO3- <=> ADP + Orthophosphate + Oxaloacetate (R00344, EC 6.4.1.1). Catalysed by pyruvate carboxylase: MIP_00655.
4) Oxaloacetate <=> (S)-Malate. Reaction R00342 (MIP_02041), as in step 10 of reaction sequence 4.
5) (S)-Malate <=> Fumarate. Reaction R01082 (MIP_01814), as in step 9 of reaction sequence 4.
6) Fumarate <=> Succinate. Reaction R02164 (MIP_06276, MIP_02761, MIP_06277, MIP_07290, MIP_06272, MIP_06273), as in step 8 of reaction sequence 4.
7) Succinate <=> Succinyl-CoA. Reaction R00405 (MIP_01567, MIP_01565), as in step 7 of reaction sequence 4.
8) Succinyl-CoA <=> 2-Oxoglutarate. Reaction R01197 (MIP_02511, MIP_02513), as in the alternative to steps 4-5 of reaction sequence 4.
9) 2-Oxoglutarate <=> Isocitrate. Reaction R00267 (MIP_06293, MIP_06294), as in step 3 of reaction sequence 4.
10) Isocitrate <=> cis-Aconitate. Reaction R01900 (MIP_02755, MIP_04668), as in step 2 of reaction sequence 4.
11) cis-Aconitate <=> Citrate. Reaction R01325 (MIP_02755, MIP_04668), as in step 2 of reaction sequence 4.
12) Citrate <=> (3S)-Citryl-CoA. Reaction R01322. No gene is listed for this step.
13) (3S)-Citryl-CoA <=> Oxaloacetate + Acetyl-CoA. Reaction R00354. No gene is listed for this step.

[Reaction sequence 61 (genes listed for only part of it)]
1) GTP <=> Formamidopyrimidine nucleoside triphosphate. GTP + H2O <=> Formamidopyrimidine nucleoside triphosphate (R00428, EC 3.5.4.16). Catalysed by GTP cyclohydrolase IA: MIP_00880.
2) Formamidopyrimidine nucleoside triphosphate <=> 2,5-Diaminopyrimidine nucleoside triphosphate. Formamidopyrimidine nucleoside triphosphate + H2O <=> 2,5-Diaminopyrimidine nucleoside triphosphate + Formate (R05046, EC 3.5.4.16). Catalysed by GTP cyclohydrolase IA: MIP_00880.
3) 2,5-Diaminopyrimidine nucleoside triphosphate <=> 2,5-Diamino-6-(5'-triphosphoryl-3',4'-trihydroxy-2'-oxopentyl)-amino-4-oxopyrimidine (R05048, EC 3.5.4.16). Catalysed by GTP cyclohydrolase IA: MIP_00880.
4) 2,5-Diamino-6-(5'-triphosphoryl-3',4'-trihydroxy-2'-oxopentyl)-amino-4-oxopyrimidine <=> 7,8-Dihydroneopterin 3'-triphosphate. 7,8-Dihydroneopterin 3'-triphosphate + H2O <=> 2,5-Diamino-6-(5'-triphosphoryl-3',4'-trihydroxy-2'-oxopentyl)-amino-4-oxopyrimidine (R04639, EC 3.5.4.16). Catalysed by GTP cyclohydrolase IA: MIP_00880.
5) 7,8-Dihydroneopterin 3'-triphosphate <=> Dihydroneopterin phosphate. Reaction R04638. No gene is listed for this step.
6) Dihydroneopterin phosphate <=> 7,8-Dihydroneopterin. Reaction R04621. No gene is listed for this step.
7) 7,8-Dihydroneopterin <=> 6-(Hydroxymethyl)-7,8-dihydropterin. 7,8-Dihydroneopterin <=> Glycolaldehyde + 6-(Hydroxymethyl)-7,8-dihydropterin (R03504, EC 4.1.2.25). Catalysed by 7,8-dihydroneopterin aldolase/epimerase/oxygenase: MIP_00883.
8) 6-(Hydroxymethyl)-7,8-dihydropterin <=> 6-Hydroxymethyl-7,8-dihydropterin diphosphate. ATP + 6-(Hydroxymethyl)-7,8-dihydropterin <=> AMP + 6-Hydroxymethyl-7,8-dihydropterin diphosphate (R03503, EC 2.7.6.3). Catalysed by 2-amino-4-hydroxy-6-hydroxymethyldihydropteridine diphosphokinase: MIP_00884.
9) From the product of step 7: 6-(Hydroxymethyl)-7,8-dihydropterin <=> Dihydropteroate. 6-(Hydroxymethyl)-7,8-dihydropterin + 4-Aminobenzoate <=> Dihydropteroate + H2O (R03066, EC 2.5.1.15). Catalysed by dihydropteroate synthase: MIP_00881, MIP_02003.
10) From the product of step 8: 6-Hydroxymethyl-7,8-dihydropterin diphosphate <=> Dihydropteroate. 6-Hydroxymethyl-7,8-dihydropterin diphosphate + 4-Aminobenzoate <=> Diphosphate + Dihydropteroate (R03067, EC 2.5.1.15). Catalysed by dihydropteroate synthase: MIP_00881, MIP_02003.
11) Dihydropteroate <=> Dihydrofolate. ATP + Dihydropteroate + L-Glutamate <=> ADP + Orthophosphate + Dihydrofolate (R02237, EC 6.3.2.12, 6.3.2.17). Catalysed by dihydrofolate synthase / folylpolyglutamate synthase: MIP_02522.
12) Dihydrofolate <=> Tetrahydrofolate. Tetrahydrofolate + NAD+ <=> Dihydrofolate + NADH + H+ (R00936, EC 1.5.1.3). Catalysed by dihydrofolate reductase: MIP_05235. Alternatively: Tetrahydrofolate + NADP+ <=> Dihydrofolate + NADPH + H+ (R00939, EC 1.5.1.3). Catalysed by dihydrofolate reductase: MIP_05235.

[Reaction sequence 62]
1) Uroporphyrinogen III <=> Precorrin 2. Reaction R03194 (MIP_05313, MIP_06872), as in step 6 of reaction sequence 17.
2) Precorrin 2 <=> Precorrin 3A. S-Adenosyl-L-methionine + Precorrin 2 <=> S-Adenosyl-L-homocysteine + Precorrin 3A + H+ (R03948, EC 2.1.1.130). Catalysed by precorrin-2 C20-methyltransferase / precorrin-3B C17-methyltransferase: MIP_03353.
3) Precorrin 3A <=> Precorrin 3B. Precorrin 3A + Oxygen + NADH + H+ <=> Precorrin 3B + NAD+ + H2O (R05217, EC 1.14.13.83). Catalysed by precorrin-3B synthase: MIP_03355.
4) Precorrin 3B <=> Precorrin 4. S-Adenosyl-L-methionine + Precorrin 3B <=> S-Adenosyl-L-homocysteine + Precorrin 4 (R05180, EC 2.1.1.131). Catalysed by precorrin-2 C20-methyltransferase / precorrin-3B C17-methyltransferase: MIP_03353.
5) Precorrin 4 <=> Precorrin 5. S-Adenosyl-L-methionine + Precorrin 4 <=> S-Adenosyl-L-homocysteine + Precorrin 5 (R05181, EC 2.1.1.133). Catalysed by precorrin-4/cobalt-precorrin-4 C11-methyltransferase: MIP_03344.
6) Precorrin 5 <=> Precorrin 6X. Precorrin 6X + Acetate + S-Adenosyl-L-homocysteine <=> Precorrin 5 + S-Adenosyl-L-methionine + H2O (R05219, EC 2.1.1.152). Catalysed by precorrin-6A synthase: MIP_01553.
7) Precorrin 6X <=> Precorrin 6Y. Precorrin 6Y + NADP+ <=> Precorrin 6X + NADPH + H+ (R05150, EC 1.3.1.54). Catalysed by precorrin-6A/cobalt-precorrin-6A reductase: MIP_03345.
8) Precorrin 6Y <=> Precorrin 8X. 2 S-Adenosyl-L-methionine + Precorrin 6Y <=> 2 S-Adenosyl-L-homocysteine + Precorrin 8X + CO2 (R05149, EC 2.1.1.132). Catalysed by precorrin-6B C5,15-methyltransferase / cobalt-precorrin-6B C5,C15-methyltransferase: MIP_03343.
9) Precorrin 8X <=> Hydrogenobyrinate (R05177, EC 5.4.99.61). Catalysed by precorrin-8X/cobalt-precorrin-8 methylmutase: MIP_03354.
10) Hydrogenobyrinate <=> Hydrogenobyrinate a,c diamide. Hydrogenobyrinate + 2 L-Glutamine + 2 ATP + 2 H2O <=> Hydrogenobyrinate a,c diamide + 2 Orthophosphate + 2 L-Glutamate + 2 ADP (R05224, EC 6.3.5.9). Catalysed by cobyrinic acid a,c-diamide synthase: MIP_05314.
11) Hydrogenobyrinate a,c diamide <=> Cob(II)yrinate a,c diamide. Hydrogenobyrinate a,c diamide + Cobalt ion + ATP + H2O <=> Cob(II)yrinate a,c diamide + Orthophosphate + ADP + H+ (R05227, EC 6.6.1.2). Catalysed by cobaltochelatase CobN: MIP_03365.

[Reaction sequence 63 (genes listed for only part of it)]
1) L-Glutamate <=> L-Glutamyl-tRNA(Glu). tRNA(Glu) + L-Glutamate + ATP <=> L-Glutamyl-tRNA(Glu) + Diphosphate + AMP (R05578, EC 6.1.1.17). Catalysed by glutamyl-tRNA synthetase: MIP_05537.
2) L-Glutamyl-tRNA(Glu) <=> (S)-4-Amino-5-oxopentanoate. Reaction R04109 (MIP_06874), as in step 1 of reaction sequence 15.
3) (S)-4-Amino-5-oxopentanoate <=> 5-Aminolevulinate. Reaction R02272 (MIP_06845), as in step 2 of reaction sequence 15.
4) 5-Aminolevulinate <=> Porphobilinogen. Reaction R00036 (MIP_06870), as in step 3 of reaction sequence 15.
5) Porphobilinogen <=> Hydroxymethylbilane. Reaction R00084 (MIP_06873), as in step 4 of reaction sequence 15.
6) Hydroxymethylbilane <=> Uroporphyrinogen III. Reaction R03165 (MIP_07273, MIP_06872), as in step 5 of reaction sequence 15.
7) Uroporphyrinogen III <=> Coproporphyrinogen III. Reaction R03197 (MIP_05126), as in step 6 of reaction sequence 15.
8) Coproporphyrinogen III <=> Protoporphyrinogen IX. Reaction R03220 or R06895. No gene is listed for this step.
9) Protoporphyrinogen IX <=> Protoporphyrin. Protoporphyrinogen IX + 3 Oxygen <=> Protoporphyrin + 3 Hydrogen peroxide (R03222, EC 1.3.3.4). Catalysed by protoporphyrinogen/coproporphyrinogen III oxidase: MIP_05125.
10) Protoporphyrin <=> Heme. Protoporphyrin + Fe2+ <=> Heme + 2 H+ (R00310, EC 4.98.1.1). Catalysed by protoporphyrin/coproporphyrin ferrochelatase: MIP_04656.

[Reaction sequence 64 (genes listed for only part of it)]
1) GTP <=> 2,5-Diamino-6-(5-phospho-D-ribosylamino)pyrimidin-4(3H)-one. GTP + 4 H2O <=> Formate + 2,5-Diamino-6-(5-phospho-D-ribosylamino)pyrimidin-4(3H)-one + 2 Orthophosphate (R00425, EC 3.5.4.25). Catalysed by 3,4-dihydroxy 2-butanone 4-phosphate synthase / GTP cyclohydrolase II: MIP_04819.
2) 2,5-Diamino-6-(5-phospho-D-ribosylamino)pyrimidin-4(3H)-one <=> 5-Amino-6-(5'-phosphoribosylamino)uracil. 2,5-Diamino-6-(5-phospho-D-ribosylamino)pyrimidin-4(3H)-one + H2O <=> 5-Amino-6-(5'-phosphoribosylamino)uracil + Ammonia (R03459, EC 3.5.4.26). Catalysed by diaminohydroxyphosphoribosylaminopyrimidine deaminase / 5-amino-6-(5-phosphoribosylamino)uracil reductase: MIP_04826.
3) 5-Amino-6-(5'-phosphoribosylamino)uracil <=> 5-Amino-6-(5'-phospho-D-ribitylamino)uracil. 5-Amino-6-(5'-phospho-D-ribitylamino)uracil + NADP+ <=> 5-Amino-6-(5'-phosphoribosylamino)uracil + NADPH + H+ (R03458, EC 1.1.1.193). Catalysed by diaminohydroxyphosphoribosylaminopyrimidine deaminase / 5-amino-6-(5-phosphoribosylamino)uracil reductase: MIP_04826.
4) 5-Amino-6-(5'-phospho-D-ribitylamino)uracil <=> 5-Amino-6-(1-D-ribitylamino)uracil. Reaction R07280. No gene is listed for this step.
5) New starting compound: D-Ribulose 5-phosphate <=> L-3,4-Dihydroxybutan-2-one 4-phosphate. D-Ribulose 5-phosphate <=> L-3,4-Dihydroxybutan-2-one 4-phosphate + Formate (R07281, EC 4.1.99.12). Catalysed by 3,4-dihydroxy 2-butanone 4-phosphate synthase / GTP cyclohydrolase II: MIP_04819.
6) 5-Amino-6-(1-D-ribitylamino)uracil + L-3,4-Dihydroxybutan-2-one 4-phosphate <=> 6,7-Dimethyl-8-(D-ribityl)lumazine. 5-Amino-6-(1-D-ribitylamino)uracil + L-3,4-Dihydroxybutan-2-one 4-phosphate <=> 6,7-Dimethyl-8-(D-ribityl)lumazine + 2 H2O + Orthophosphate (R04457, EC 2.5.1.78). Catalysed by 6,7-dimethyl-8-ribityllumazine synthase: MIP_04817.
7) 6,7-Dimethyl-8-(D-ribityl)lumazine <=> Riboflavin. 2 6,7-Dimethyl-8-(D-ribityl)lumazine <=> Riboflavin + 5-Amino-6-(1-D-ribitylamino)uracil (R00066, EC 2.5.1.9). Catalysed by riboflavin synthase: MIP_04821.
8) Riboflavin <=> FMN. ATP + Riboflavin <=> ADP + FMN (R00549, EC 2.7.1.26). Catalysed by riboflavin kinase / FMN adenylyltransferase: MIP_05281.
9) FMN <=> FAD. ATP + FMN <=> Diphosphate + FAD (R00161, EC 2.7.7.2). Catalysed by riboflavin kinase / FMN adenylyltransferase: MIP_05281.

[Reaction sequence 65]
1) L-Leucine <=> 4-Methyl-2-oxopentanoate. L-Leucine + 2-Oxoglutarate <=> 4-Methyl-2-oxopentanoate + L-Glutamate (R01090, EC 2.6.1.42). Catalysed by branched-chain amino acid aminotransferase: MIP_03159.
2) 4-Methyl-2-oxopentanoate + Enzyme N6-(lipoyl)lysine => [Dihydrolipoyllysine-residue (2-methylpropanoyl)transferase] S-(3-methylbutanoyl)dihydrolipoyllysine. 4-Methyl-2-oxopentanoate + Thiamin diphosphate <=> 3-Methyl-1-hydroxybutyl-ThPP + CO2 (R07601, EC 1.2.4.4). Catalysed by 2-oxoisovalerate dehydrogenase E1 component subunit alpha: MIP_02457; 2-oxoisovalerate dehydrogenase E1 component subunit beta: MIP_02459. Then: 3-Methyl-1-hydroxybutyl-ThPP + Enzyme N6-(lipoyl)lysine <=> [Dihydrolipoyllysine-residue (2-methylpropanoyl)transferase] S-(3-methylbutanoyl)dihydrolipoyllysine + Thiamin diphosphate (R07602, EC 1.2.4.4). Catalysed by 2-oxoisovalerate dehydrogenase E1 component subunit alpha: MIP_02457; 2-oxoisovalerate dehydrogenase E1 component subunit beta: MIP_02459.
3) [Dihydrolipoyllysine-residue (2-methylpropanoyl)transferase] S-(3-methylbutanoyl)dihydrolipoyllysine <=> 3-Methylbutanoyl-CoA + Enzyme N6-(dihydrolipoyl)lysine. 3-Methylbutanoyl-CoA + Enzyme N6-(dihydrolipoyl)lysine <=> CoA + [Dihydrolipoyllysine-residue (2-methylpropanoyl)transferase] S-(3-methylbutanoyl)dihydrolipoyllysine (R04097, EC 2.3.1.168). Catalysed by 2-oxoisovalerate dehydrogenase E2 component (dihydrolipoyl transacylase): MIP_02460.

Name of this pathway: Metabolic pathways - Mycobacterium intracellulare subsp. intracellulare
KEGG pathway mid01100
